2016_01_18_meoh_models (marichards/methanococcus): Sialic Acid Metabolism
Organism: an organism or community that the file does not name
3 reactions and 3 genes.

- D-Glucosamine1-phosphate <-> D-Glucosamine phosphate in the cytosol. D-Glucosamine 1-phosphate 1,6-phosphomutase (EC 5.4.2.10, 5.4.2.2), encoded by mmp1077.
- H2O + UDP-N-acetylglucosamine -> UDP + N-Acetyl-D-mannosamine in the cytosol. UDP-N-acetyl-D-glucosamine 2-epimerase (EC 5.1.3.14), encoded by mmp0705 or mmp0357.
- UDP-N-acetylglucosamine <-> UDP-N-acetyl-D-mannosamine in the cytosol. UDP-N-acetyl-D-glucosamine 2-epimerase (EC 5.1.3.14), encoded by mmp0705 or mmp0357.

Genes: mmp1077, mmp0705, mmp0357